# Biosynthesis of cofactors - Citrobacter amalonaticus Y19 (part 1 of 2)
KEGG pathway cama01240
Organism: Citrobacter amalonaticus Y19 (Prokaryotes > Bacteria > Enterobacteria > Citrobacter)
Genes are placed on KEGG's reference pathway by orthology. The organism may not use every step.
Class: Pathway map

Heme biosynthesis, plants and bacteria, glutamate => heme (module M00121, complete in this genome):
Step 1: L-Glutamate => L-Glutamyl-tRNA(Glu). tRNA(Glu) + L-Glutamate + ATP <=> L-Glutamyl-tRNA(Glu) + Diphosphate + AMP (R05578, EC 6.1.1.17). Catalysed by glutamyl-tRNA synthetase: gltX (F384_13335).
Step 2: L-Glutamyl-tRNA(Glu) => (S)-4-Amino-5-oxopentanoate. L-Glutamyl-tRNA(Glu) + NADPH + H+ <=> (S)-4-Amino-5-oxopentanoate + tRNA(Glu) + NADP+ (R04109, EC 1.2.1.70). Catalysed by glutamyl-tRNA reductase: hemA (F384_08325).
Step 3: (S)-4-Amino-5-oxopentanoate => 5-Aminolevulinate. 5-Aminolevulinate <=> (S)-4-Amino-5-oxopentanoate (R02272, EC 5.4.3.8). Catalysed by glutamate-1-semialdehyde 2,1-aminomutase: F384_00815.
Step 4: 5-Aminolevulinate => Porphobilinogen. 2 5-Aminolevulinate <=> Porphobilinogen + 2 H2O (R00036, EC 4.2.1.24). Catalysed by porphobilinogen synthase: F384_01525.
Step 5: Porphobilinogen => Hydroxymethylbilane. 4 Porphobilinogen + H2O <=> Hydroxymethylbilane + 4 Ammonia (R00084, EC 2.5.1.61). Catalysed by hydroxymethylbilane synthase: hemC (F384_20650).
Step 6: Hydroxymethylbilane => Uroporphyrinogen III. Hydroxymethylbilane <=> Uroporphyrinogen III + H2O (R03165, EC 4.2.1.75). Catalysed by uroporphyrinogen-III synthase: hemD (F384_20645).
Step 7: Uroporphyrinogen III => Coproporphyrinogen III. Uroporphyrinogen III <=> Coproporphyrinogen III + 4 CO2 (R03197, EC 4.1.1.37). Catalysed by uroporphyrinogen decarboxylase: hemE (F384_22000).
Step 8: Coproporphyrinogen III => Protoporphyrinogen IX. Coproporphyrinogen III + Oxygen <=> Protoporphyrinogen IX + 2 CO2 + 2 H2O (R03220, EC 1.3.3.3). Catalysed by coproporphyrinogen III oxidase: F384_13510. Alternatively: Coproporphyrinogen III + 2 S-Adenosyl-L-methionine <=> Protoporphyrinogen IX + 2 CO2 + 2 L-Methionine + 2 5'-Deoxyadenosine (R06895, EC 1.3.98.3). Catalysed by oxygen-independent coproporphyrinogen III oxidase: F384_20935.
Step 9: Protoporphyrinogen IX => Protoporphyrin. Protoporphyrinogen IX + 3 Quinone <=> Protoporphyrin + 3 Hydroquinone (R09489, EC 1.3.5.3). Catalysed by menaquinone-dependent protoporphyrinogen oxidase: hemG (F384_20850). Alternatively: Protoporphyrinogen IX + 3 Acceptor <=> Protoporphyrin + 3 Reduced acceptor (R12605, EC 1.3.99.-). Catalysed by protoporphyrinogen IX oxidase: F384_12580.
Step 10: Protoporphyrin => Heme. Protoporphyrin + Fe2+ <=> Heme + 2 H+ (R00310, EC 4.98.1.1). Catalysed by protoporphyrin/coproporphyrin ferrochelatase: F384_02135.

Cobalamin biosynthesis, cobyrinate a,c-diamide => cobalamin (module M00122, complete in this genome):
Step 1: Cob(II)yrinate a,c diamide => Adenosyl cobyrinate a,c diamide. 2 ATP + 2 Cob(II)yrinate a,c diamide + [Reduced NADPH---hemoprotein reductase] <=> 2 Triphosphate + 2 Adenosyl cobyrinate a,c diamide + [Oxidized NADPH---hemoprotein reductase] (R12184, EC 2.5.1.17). Catalysed by cob(I)alamin adenosyltransferase: F384_03260, F384_08050.
Step 2: Adenosyl cobyrinate a,c diamide => Adenosyl cobyrinate hexaamide. Adenosyl cobyrinate a,c diamide + 4 L-Glutamine + 4 ATP + 4 H2O <=> Adenosyl cobyrinate hexaamide + 4 L-Glutamate + 4 Orthophosphate + 4 ADP (R05225, EC 6.3.5.10). Catalysed by adenosylcobyric acid synthase: F384_10305.
Step 3: Adenosyl cobyrinate hexaamide => Adenosyl cobinamide. ATP + Adenosyl cobyrinate hexaamide + (R)-1-Aminopropan-2-ol <=> ADP + Orthophosphate + Adenosyl cobinamide (R07302, EC 6.3.1.10). Catalysed by adenosylcobinamide-phosphate synthase: F384_10380.
Step 4: Adenosyl cobinamide => Adenosyl cobinamide phosphate. Adenosyl cobinamide + ATP <=> Adenosyl cobinamide phosphate + ADP (R05221, EC 2.7.1.156). Catalysed by adenosylcobinamide kinase / adenosylcobinamide-phosphate guanylyltransferase: cobU (F384_10300). Alternatively: Adenosyl cobinamide + GTP <=> Adenosyl cobinamide phosphate + GDP (R06558, EC 2.7.1.156). Catalysed by adenosylcobinamide kinase / adenosylcobinamide-phosphate guanylyltransferase: cobU.
- Alternative to steps 3-4: Adenosyl cobyrinate hexaamide => Adenosyl cobinamide phosphate. Adenosyl cobyrinate hexaamide + D-1-Aminopropan-2-ol O-phosphate + ATP <=> Adenosyl cobinamide phosphate + ADP + Orthophosphate (R06529, EC 6.3.1.10). Catalysed by adenosylcobinamide-phosphate synthase: F384_10380.
Step 5: Adenosyl cobinamide phosphate => Adenosine-GDP-cobinamide. Adenosyl cobinamide phosphate + GTP <=> Adenosine-GDP-cobinamide + Diphosphate (R05222, EC 2.7.7.62). Catalysed by adenosylcobinamide kinase / adenosylcobinamide-phosphate guanylyltransferase: cobU.
Step 6: New starting compound: Dimethylbenzimidazole => N1-(5-Phospho-alpha-D-ribosyl)-5,6-dimethylbenzimidazole. Nicotinate D-ribonucleotide + Dimethylbenzimidazole <=> Nicotinate + N1-(5-Phospho-alpha-D-ribosyl)-5,6-dimethylbenzimidazole + H+ (R04148, EC 2.4.2.21). Catalysed by nicotinate-nucleotide--dimethylbenzimidazole phosphoribosyltransferase: cobT (F384_10290).
Step 7: N1-(5-Phospho-alpha-D-ribosyl)-5,6-dimethylbenzimidazole => alpha-Ribazole. N1-(5-Phospho-alpha-D-ribosyl)-5,6-dimethylbenzimidazole + H2O <=> alpha-Ribazole + Orthophosphate (R04594, EC 3.1.3.73). Catalysed by alpha-ribazole phosphatase: F384_02835.
Step 8: Adenosine-GDP-cobinamide + alpha-Ribazole => Cobamide coenzyme. Cobamide coenzyme + GMP <=> Adenosine-GDP-cobinamide + alpha-Ribazole (R05223, EC 2.7.8.26). Catalysed by adenosylcobinamide-GDP ribazoletransferase: cobS (F384_10295).

Pimeloyl-ACP biosynthesis, BioC-BioH pathway, malonyl-ACP => pimeloyl-ACP (module M00572, complete in this genome):
Step 1: Malonyl-[acyl-carrier protein] => Malonyl-[acp] methyl ester. S-Adenosyl-L-methionine + Malonyl-[acyl-carrier protein] <=> S-Adenosyl-L-homocysteine + Malonyl-[acp] methyl ester (R09543, EC 2.1.1.197). Catalysed by malonyl-CoA O-methyltransferase: F384_03550.
Step 2: Malonyl-[acp] methyl ester => 3-Ketoglutaryl-[acp] methyl ester. Malonyl-[acp] methyl ester + Malonyl-[acyl-carrier protein] <=> 3-Ketoglutaryl-[acp] methyl ester + CO2 + Acyl-carrier protein (R10115, EC 2.3.1.179, 2.3.1.41). Catalysed by 3-oxoacyl-[acyl-carrier-protein] synthase I: F384_12435, F384_18915; 3-oxoacyl-[acyl-carrier-protein] synthase II: F384_05430, F384_18930, F384_23100.
Step 3: 3-Ketoglutaryl-[acp] methyl ester => 3-Hydroxyglutaryl-[acp] methyl ester. 3-Ketoglutaryl-[acp] methyl ester + NADPH + H+ <=> 3-Hydroxyglutaryl-[acp] methyl ester + NADP+ (R10116, EC 1.1.1.100). Catalysed by 3-oxoacyl-[acyl-carrier protein] reductase: fabG (F384_05420), F384_15680, fabG (F384_18925), F384_23115.
Step 4: 3-Hydroxyglutaryl-[acp] methyl ester => Enoylglutaryl-[acp] methyl ester. 3-Hydroxyglutaryl-[acp] methyl ester <=> Enoylglutaryl-[acp] methyl ester + H2O (R10117, EC 4.2.1.59). Catalysed by 3-hydroxyacyl-[acyl-carrier-protein] dehydratase: F384_00935.
Step 5: Enoylglutaryl-[acp] methyl ester => Glutaryl-[acp] methyl ester. Enoylglutaryl-[acp] methyl ester + NADPH + H+ <=> Glutaryl-[acp] methyl ester + NADP+ (R10118, EC 1.3.1.10). Catalysed by enoyl-[acyl-carrier protein] reductase I: F384_07950.
Step 6: Glutaryl-[acp] methyl ester => 3-Ketopimeloyl-[acp] methyl ester. Glutaryl-[acp] methyl ester + Malonyl-[acyl-carrier protein] <=> 3-Ketopimeloyl-[acp] methyl ester + CO2 + Acyl-carrier protein (R10119, EC 2.3.1.179, 2.3.1.41). Catalysed by 3-oxoacyl-[acyl-carrier-protein] synthase I: F384_12435, F384_18915; 3-oxoacyl-[acyl-carrier-protein] synthase II: F384_05430, F384_18930, F384_23100.
Step 7: 3-Ketopimeloyl-[acp] methyl ester => 3-Hydroxypimeloyl-[acp] methyl ester. 3-Ketopimeloyl-[acp] methyl ester + NADPH + H+ <=> 3-Hydroxypimeloyl-[acp] methyl ester + NADP+ (R10120, EC 1.1.1.100). Catalysed by 3-oxoacyl-[acyl-carrier protein] reductase: fabG, F384_15680, F384_23115.
Step 8: 3-Hydroxypimeloyl-[acp] methyl ester => Enoylpimeloyl-[acp] methyl ester. 3-Hydroxypimeloyl-[acp] methyl ester <=> Enoylpimeloyl-[acp] methyl ester + H2O (R10121, EC 4.2.1.59). Catalysed by 3-hydroxyacyl-[acyl-carrier-protein] dehydratase: F384_00935.
Step 9: Enoylpimeloyl-[acp] methyl ester => Pimeloyl-[acyl-carrier protein] methyl ester. Enoylpimeloyl-[acp] methyl ester + NADPH + H+ <=> Pimeloyl-[acyl-carrier protein] methyl ester + NADP+ (R10122, EC 1.3.1.10). Catalysed by enoyl-[acyl-carrier protein] reductase I: F384_07950.
Step 10: Pimeloyl-[acyl-carrier protein] methyl ester => Pimeloyl-[acyl-carrier protein]. Pimeloyl-[acyl-carrier protein] methyl ester + H2O <=> Pimeloyl-[acyl-carrier protein] + Methanol (R09725, EC 3.1.1.85). Catalysed by pimeloyl-[acyl-carrier protein] methyl ester esterase: F384_18520.

Riboflavin biosynthesis, plants and bacteria, GTP => riboflavin/FMN/FAD (module M00125, complete in this genome):
Step 1: GTP => 2,5-Diamino-6-(5-phospho-D-ribosylamino)pyrimidin-4(3H)-one. GTP + 4 H2O <=> Formate + 2,5-Diamino-6-(5-phospho-D-ribosylamino)pyrimidin-4(3H)-one + 2 Orthophosphate (R00425, EC 3.5.4.25). Catalysed by GTP cyclohydrolase II: ribA (F384_08010).
Step 2: 2,5-Diamino-6-(5-phospho-D-ribosylamino)pyrimidin-4(3H)-one => 5-Amino-6-(5'-phosphoribosylamino)uracil. 2,5-Diamino-6-(5-phospho-D-ribosylamino)pyrimidin-4(3H)-one + H2O <=> 5-Amino-6-(5'-phosphoribosylamino)uracil + Ammonia (R03459, EC 3.5.4.26). Catalysed by diaminohydroxyphosphoribosylaminopyrimidine deaminase / 5-amino-6-(5-phosphoribosylamino)uracil reductase: ribD (F384_01795).
Step 3: 5-Amino-6-(5'-phosphoribosylamino)uracil => 5-Amino-6-(5'-phospho-D-ribitylamino)uracil. 5-Amino-6-(5'-phospho-D-ribitylamino)uracil + NADP+ <=> 5-Amino-6-(5'-phosphoribosylamino)uracil + NADPH + H+ (R03458, EC 1.1.1.193). Catalysed by diaminohydroxyphosphoribosylaminopyrimidine deaminase / 5-amino-6-(5-phosphoribosylamino)uracil reductase: ribD.
Step 4: 5-Amino-6-(5'-phospho-D-ribitylamino)uracil => 5-Amino-6-(1-D-ribitylamino)uracil. 5-Amino-6-(5'-phospho-D-ribitylamino)uracil + H2O <=> 5-Amino-6-(1-D-ribitylamino)uracil + Orthophosphate (R07280, EC 3.1.3.104). Catalysed by FMN hydrolase / 5-amino-6-(5-phospho-D-ribitylamino)uracil phosphatase: F384_03920; FMN hydrolase / 5-amino-6-(5-phospho-D-ribitylamino)uracil phosphatase: F384_20685.
Step 5: New starting compound: D-Ribulose 5-phosphate => L-3,4-Dihydroxybutan-2-one 4-phosphate. D-Ribulose 5-phosphate <=> L-3,4-Dihydroxybutan-2-one 4-phosphate + Formate (R07281, EC 4.1.99.12). Catalysed by 3,4-dihydroxy 2-butanone 4-phosphate synthase: ribB (F384_25035).
Step 6: 5-Amino-6-(1-D-ribitylamino)uracil + L-3,4-Dihydroxybutan-2-one 4-phosphate => 6,7-Dimethyl-8-(D-ribityl)lumazine. 5-Amino-6-(1-D-ribitylamino)uracil + L-3,4-Dihydroxybutan-2-one 4-phosphate <=> 6,7-Dimethyl-8-(D-ribityl)lumazine + 2 H2O + Orthophosphate (R04457, EC 2.5.1.78). Catalysed by 6,7-dimethyl-8-ribityllumazine synthase: ribH (F384_01800).
Step 7: 6,7-Dimethyl-8-(D-ribityl)lumazine => Riboflavin. 2 6,7-Dimethyl-8-(D-ribityl)lumazine <=> Riboflavin + 5-Amino-6-(1-D-ribitylamino)uracil (R00066, EC 2.5.1.9). Catalysed by riboflavin synthase: F384_06405.
Step 8: Riboflavin => FMN. ATP + Riboflavin <=> ADP + FMN (R00549, EC 2.7.1.26). Catalysed by riboflavin kinase / FMN adenylyltransferase: F384_00095.
Step 9: FMN => FAD. ATP + FMN <=> Diphosphate + FAD (R00161, EC 2.7.7.2). Catalysed by riboflavin kinase / FMN adenylyltransferase: F384_00095.

Menaquinone biosynthesis, chorismate (+ polyprenyl-PP) => menaquinol (module M00116, complete in this genome):
Step 1: Chorismate <=> Isochorismate (R01717, EC 5.4.4.2). Catalysed by menaquinone-specific isochorismate synthase: F384_12130.
Step 2: Isochorismate => 2-Succinyl-5-enolpyruvyl-6-hydroxy-3-cyclohexene-1-carboxylate. Isochorismate + 2-Oxoglutarate <=> 2-Succinyl-5-enolpyruvyl-6-hydroxy-3-cyclohexene-1-carboxylate + CO2 (R08165, EC 2.2.1.9). Catalysed by 2-succinyl-5-enolpyruvyl-6-hydroxy-3-cyclohexene-1-carboxylate synthase: F384_12125.
Step 3: 2-Succinyl-5-enolpyruvyl-6-hydroxy-3-cyclohexene-1-carboxylate => (1R,6R)-6-Hydroxy-2-succinylcyclohexa-2,4-diene-1-carboxylate. 2-Succinyl-5-enolpyruvyl-6-hydroxy-3-cyclohexene-1-carboxylate <=> (1R,6R)-6-Hydroxy-2-succinylcyclohexa-2,4-diene-1-carboxylate + Pyruvate (R08166, EC 4.2.99.20). Catalysed by 2-succinyl-6-hydroxy-2,4-cyclohexadiene-1-carboxylate synthase: F384_12120.
Step 4: (1R,6R)-6-Hydroxy-2-succinylcyclohexa-2,4-diene-1-carboxylate => 2-Succinylbenzoate. 2-Succinylbenzoate + H2O <=> (1R,6R)-6-Hydroxy-2-succinylcyclohexa-2,4-diene-1-carboxylate (R04031, EC 4.2.1.113). Catalysed by o-succinylbenzoate synthase: F384_12110.
Step 5: 2-Succinylbenzoate => 2-Succinylbenzoyl-CoA. ATP + 2-Succinylbenzoate + CoA <=> AMP + Diphosphate + 2-Succinylbenzoyl-CoA (R04030, EC 6.2.1.26). Catalysed by o-succinylbenzoate---CoA ligase: F384_12105.
Step 6: 2-Succinylbenzoyl-CoA => 1,4-Dihydroxy-2-naphthoyl-CoA. 2-Succinylbenzoyl-CoA <=> 1,4-Dihydroxy-2-naphthoyl-CoA + H2O (R07263, EC 4.1.3.36). Catalysed by naphthoate synthase: F384_12115.
Step 7: 1,4-Dihydroxy-2-naphthoyl-CoA => 1,4-Dihydroxy-2-naphthoate. 1,4-Dihydroxy-2-naphthoyl-CoA + H2O <=> 1,4-Dihydroxy-2-naphthoate + CoA (R07262, EC 3.1.2.28). Catalysed by 1,4-dihydroxy-2-naphthoyl-CoA hydrolase: F384_06210.
Step 8: 1,4-Dihydroxy-2-naphthoate + all-trans-Polyprenyl diphosphate => Demethylmenaquinol. all-trans-Polyprenyl diphosphate + 1,4-Dihydroxy-2-naphthoate <=> Demethylmenaquinol + Diphosphate + CO2 (R10757, EC 2.5.1.74). Catalysed by 1,4-dihydroxy-2-naphthoate polyprenyltransferase: F384_21585.
Step 9: Demethylmenaquinol => Menaquinol. Demethylmenaquinol + S-Adenosyl-L-methionine <=> Menaquinol + S-Adenosyl-L-homocysteine (R09736, EC 2.1.1.163). Catalysed by demethylmenaquinone methyltransferase / 2-methoxy-6-polyprenyl-1,4-benzoquinol methylase: ubiE (F384_20775).

Ubiquinone biosynthesis, prokaryotes, chorismate (+ polyprenyl-PP) => ubiquinol (module M00117, complete in this genome):
Step 1: Chorismate <=> 4-Hydroxybenzoate. 4-Hydroxybenzoate + Pyruvate <=> Chorismate (R01302, EC 4.1.3.40). Catalysed by chorismate lyase: ubiC (F384_22280).
Step 2: 4-Hydroxybenzoate + all-trans-Polyprenyl diphosphate => 4-Hydroxy-3-polyprenylbenzoate. all-trans-Polyprenyl diphosphate + 4-Hydroxybenzoate <=> 4-Hydroxy-3-polyprenylbenzoate + Diphosphate (R05000, EC 2.5.1.39). Catalysed by 4-hydroxybenzoate polyprenyltransferase: ubiA (F384_22285).
Step 3: 4-Hydroxy-3-polyprenylbenzoate => 2-Polyprenylphenol. 2-Polyprenylphenol + CO2 <=> 4-Hydroxy-3-polyprenylbenzoate (R04985, EC 4.1.1.98). Catalysed by 4-hydroxy-3-polyprenylbenzoate decarboxylase: F384_20815; flavin prenyltransferase: F384_12360, F384_14915.
Step 4: 2-Polyprenylphenol => 2-Polyprenyl-6-hydroxyphenol. 2-Polyprenylphenol + NADPH + H+ + Oxygen <=> 2-Polyprenyl-6-hydroxyphenol + NADP+ + H2O (R08768, EC 1.14.13.240). Catalysed by 2-polyprenylphenol 6-hydroxylase: F384_16010.
Step 5: 2-Polyprenyl-6-hydroxyphenol => 2-Polyprenyl-6-methoxyphenol. 2-Polyprenyl-6-hydroxyphenol + S-Adenosyl-L-methionine <=> 2-Polyprenyl-6-methoxyphenol + S-Adenosyl-L-homocysteine (R08769, EC 2.1.1.222). Catalysed by 2-polyprenyl-6-hydroxyphenyl methylase / 3-demethylubiquinone-9 3-methyltransferase: F384_11970.
Step 6: 2-Polyprenyl-6-methoxyphenol => 2-Methoxy-6-all-trans-polyprenyl-1,4-benzoquinol. 2-Polyprenyl-6-methoxyphenol + Oxygen <=> 2-Methoxy-6-all-trans-polyprenyl-1,4-benzoquinol + H2O (R12658, EC 1.14.13.-). Catalysed by 2-octaprenyl-6-methoxyphenol hydroxylase: F384_16015.
Step 7: 2-Methoxy-6-all-trans-polyprenyl-1,4-benzoquinol => 5-Methoxy-2-methyl-3-(all-trans-polyprenyl)benzene-1,4-diol. S-Adenosyl-L-methionine + 2-Methoxy-6-all-trans-polyprenyl-1,4-benzoquinol <=> S-Adenosyl-L-homocysteine + 5-Methoxy-2-methyl-3-(all-trans-polyprenyl)benzene-1,4-diol (R09737, EC 2.1.1.201). Catalysed by demethylmenaquinone methyltransferase / 2-methoxy-6-polyprenyl-1,4-benzoquinol methylase: ubiE.
Step 8: 5-Methoxy-2-methyl-3-(all-trans-polyprenyl)benzene-1,4-diol => 3-Demethylubiquinol. 5-Methoxy-2-methyl-3-(all-trans-polyprenyl)benzene-1,4-diol + Reduced acceptor + Oxygen <=> 3-Demethylubiquinol + Acceptor + H2O (R12067, EC 1.14.99.60). Catalysed by 3-demethoxyubiquinol 3-hydroxylase: ubiF (F384_02920).
Step 9: 3-Demethylubiquinol => Ubiquinol. S-Adenosyl-L-methionine + 3-Demethylubiquinol <=> S-Adenosyl-L-homocysteine + Ubiquinol (R12657, EC 2.1.1.64). Catalysed by 2-polyprenyl-6-hydroxyphenyl methylase / 3-demethylubiquinone-9 3-methyltransferase: F384_11970.

Tetrahydrofolate biosynthesis, GTP => THF (module M00126, complete in this genome):
Step 1: GTP => Formamidopyrimidine nucleoside triphosphate. GTP + H2O <=> Formamidopyrimidine nucleoside triphosphate (R00428, EC 3.5.4.16). Catalysed by GTP cyclohydrolase IA: folE (F384_11500).
Step 2: Formamidopyrimidine nucleoside triphosphate => 2,5-Diaminopyrimidine nucleoside triphosphate. Formamidopyrimidine nucleoside triphosphate + H2O <=> 2,5-Diaminopyrimidine nucleoside triphosphate + Formate (R05046, EC 3.5.4.16). Catalysed by GTP cyclohydrolase IA: folE.
Step 3: 2,5-Diaminopyrimidine nucleoside triphosphate <=> 2,5-Diamino-6-(5'-triphosphoryl-3',4'-trihydroxy-2'-oxopentyl)-amino-4-oxopyrimidine (R05048, EC 3.5.4.16). Catalysed by GTP cyclohydrolase IA: folE.
Step 4: 2,5-Diamino-6-(5'-triphosphoryl-3',4'-trihydroxy-2'-oxopentyl)-amino-4-oxopyrimidine => 7,8-Dihydroneopterin 3'-triphosphate. 7,8-Dihydroneopterin 3'-triphosphate + H2O <=> 2,5-Diamino-6-(5'-triphosphoryl-3',4'-trihydroxy-2'-oxopentyl)-amino-4-oxopyrimidine (R04639, EC 3.5.4.16). Catalysed by GTP cyclohydrolase IA: folE.
Step 5: 7,8-Dihydroneopterin 3'-triphosphate => Dihydroneopterin phosphate. 7,8-Dihydroneopterin 3'-triphosphate + H2O <=> Dihydroneopterin phosphate + Diphosphate (R04638, EC 3.6.1.67). Catalysed by dihydroneopterin triphosphate diphosphatase: nudB (F384_09005).
Step 6: Dihydroneopterin phosphate => 7,8-Dihydroneopterin. Reaction R04621. No gene is listed for this step.
- Alternative to steps 5-6: 7,8-Dihydroneopterin 3'-triphosphate => 7,8-Dihydroneopterin. 7,8-Dihydroneopterin 3'-triphosphate + 3 H2O <=> 7,8-Dihydroneopterin + 3 Orthophosphate (R04620, EC 3.1.3.1). Catalysed by alkaline phosphatase: F384_01590.
Step 7: 7,8-Dihydroneopterin => 6-(Hydroxymethyl)-7,8-dihydropterin. 7,8-Dihydroneopterin <=> Glycolaldehyde + 6-(Hydroxymethyl)-7,8-dihydropterin (R03504, EC 4.1.2.25). Catalysed by 7,8-dihydroneopterin aldolase/epimerase/oxygenase: folB (F384_24985).
Step 8: 6-(Hydroxymethyl)-7,8-dihydropterin => 6-Hydroxymethyl-7,8-dihydropterin diphosphate. ATP + 6-(Hydroxymethyl)-7,8-dihydropterin <=> AMP + 6-Hydroxymethyl-7,8-dihydropterin diphosphate (R03503, EC 2.7.6.3). Catalysed by 2-amino-4-hydroxy-6-hydroxymethyldihydropteridine diphosphokinase: F384_00755.
Step 9: From the product of step 7: 6-(Hydroxymethyl)-7,8-dihydropterin => Dihydropteroate. 6-(Hydroxymethyl)-7,8-dihydropterin + 4-Aminobenzoate <=> Dihydropteroate + H2O (R03066, EC 2.5.1.15). Catalysed by dihydropteroate synthase: folP (F384_17510).
Step 10: From the product of step 8: 6-Hydroxymethyl-7,8-dihydropterin diphosphate => Dihydropteroate. 6-Hydroxymethyl-7,8-dihydropterin diphosphate + 4-Aminobenzoate <=> Diphosphate + Dihydropteroate (R03067, EC 2.5.1.15). Catalysed by dihydropteroate synthase: folP.
Step 11: Dihydropteroate => Dihydrofolate. ATP + Dihydropteroate + L-Glutamate <=> ADP + Orthophosphate + Dihydrofolate (R02237, EC 6.3.2.12, 6.3.2.17). Catalysed by dihydrofolate synthase / folylpolyglutamate synthase: F384_12380.
Step 12: Dihydrofolate <=> Tetrahydrofolate. Tetrahydrofolate + NAD+ <=> Dihydrofolate + NADH + H+ (R00936, EC 1.5.1.3). Catalysed by dihydrofolate reductase: folA (F384_00260). Alternatively: Tetrahydrofolate + NADP+ <=> Dihydrofolate + NADPH + H+ (R00939, EC 1.5.1.3). Catalysed by dihydrofolate reductase: folA.

Thiamine biosynthesis, prokaryotes, AIR (+ DXP/tyrosine) => TMP/TPP (module M00127, complete in this genome):
Step 1: Sulfur-carrier protein => Adenylyl-[sulfur-carrier protein]. Sulfur-carrier protein + ATP <=> Adenylyl-[sulfur-carrier protein] + Diphosphate (R07459, EC 2.7.7.73). Catalysed by sulfur carrier protein ThiS adenylyltransferase: F384_21975.
Step 2: Adenylyl-[sulfur-carrier protein] => Thiocarboxy-[sulfur-carrier protein]. [Enzyme]-S-sulfanylcysteine + Adenylyl-[sulfur-carrier protein] + Reduced acceptor <=> AMP + Thiocarboxy-[sulfur-carrier protein] + [Enzyme]-cysteine + Acceptor (R07461, EC 2.8.1.4). Catalysed by tRNA uracil 4-sulfurtransferase: F384_01840.
Step 3: New starting compound: L-Tyrosine => Iminoglycine. L-Tyrosine + S-Adenosyl-L-methionine + Reduced acceptor <=> Iminoglycine + 4-Cresol + 5'-Deoxyadenosine + L-Methionine + Acceptor (R10246, EC 4.1.99.19). Catalysed by 2-iminoacetate synthase: thiH (F384_21960).
Step 4: 1-Deoxy-D-xylulose 5-phosphate + Iminoglycine + Thiocarboxy-[sulfur-carrier protein] => 2-[(2R,5Z)-2-Carboxy-4-methylthiazol-5(2H)-ylidene]ethyl phosphate. 1-Deoxy-D-xylulose 5-phosphate + Iminoglycine + Thiocarboxy-[sulfur-carrier protein] <=> 2-[(2R,5Z)-2-Carboxy-4-methylthiazol-5(2H)-ylidene]ethyl phosphate + Sulfur-carrier protein + 2 H2O (R10247, EC 2.8.1.10). Catalysed by thiazole synthase: F384_21965.
Step 5: 2-[(2R,5Z)-2-Carboxy-4-methylthiazol-5(2H)-ylidene]ethyl phosphate => 2-(2-Carboxy-4-methylthiazol-5-yl)ethyl phosphate. Reaction R09977. No gene is listed for this step.
Step 6: New starting compound: Aminoimidazole ribotide => 4-Amino-2-methyl-5-(phosphooxymethyl)pyrimidine. Aminoimidazole ribotide + S-Adenosyl-L-methionine <=> 4-Amino-2-methyl-5-(phosphooxymethyl)pyrimidine + 5'-Deoxyadenosine + L-Methionine + Formate + CO (R03472, EC 4.1.99.17). Catalysed by phosphomethylpyrimidine synthase: F384_21985.
Step 7: 4-Amino-2-methyl-5-(phosphooxymethyl)pyrimidine => 4-Amino-5-hydroxymethyl-2-methylpyrimidine diphosphate. ATP + 4-Amino-2-methyl-5-(phosphooxymethyl)pyrimidine <=> ADP + 4-Amino-5-hydroxymethyl-2-methylpyrimidine diphosphate (R04509, EC 2.7.4.7). Catalysed by hydroxymethylpyrimidine/phosphomethylpyrimidine kinase: F384_11255.
Step 8: 4-Amino-5-hydroxymethyl-2-methylpyrimidine diphosphate + 2-(2-Carboxy-4-methylthiazol-5-yl)ethyl phosphate => Thiamin monophosphate. 4-Amino-5-hydroxymethyl-2-methylpyrimidine diphosphate + 2-(2-Carboxy-4-methylthiazol-5-yl)ethyl phosphate <=> Thiamin monophosphate + Diphosphate + CO2 (R10712, EC 2.5.1.3). Catalysed by thiamine-phosphate pyrophosphorylase: F384_21980.
Step 9: Thiamin monophosphate => Thiamin diphosphate. ATP + Thiamin monophosphate <=> ADP + Thiamin diphosphate (R00617, EC 2.7.4.16). Catalysed by thiamine-monophosphate kinase: F384_01810.

Siroheme biosynthesis, glutamyl-tRNA => siroheme (module M00846, complete in this genome):
Step 1: L-Glutamyl-tRNA(Glu) => (S)-4-Amino-5-oxopentanoate. Reaction R04109 (hemA), as in step 2 of module M00121.
Step 2: (S)-4-Amino-5-oxopentanoate => 5-Aminolevulinate. Reaction R02272 (F384_00815), as in step 3 of module M00121.
Step 3: 5-Aminolevulinate => Porphobilinogen. Reaction R00036 (F384_01525), as in step 4 of module M00121.
Step 4: Porphobilinogen => Hydroxymethylbilane. Reaction R00084 (hemC), as in step 5 of module M00121.
Step 5: Hydroxymethylbilane => Uroporphyrinogen III. Reaction R03165 (hemD), as in step 6 of module M00121.
Step 6: Uroporphyrinogen III => Precorrin 2. 2 S-Adenosyl-L-methionine + Uroporphyrinogen III <=> 2 S-Adenosyl-L-homocysteine + Precorrin 2 (R03194, EC 2.1.1.107). Catalysed by uroporphyrin-III C-methyltransferase / precorrin-2 dehydrogenase / sirohydrochlorin ferrochelatase: cysG (F384_18385); uroporphyrin-III C-methyltransferase: F384_03250; uroporphyrin-III C-methyltransferase: F384_20640.
Step 7: Precorrin 2 => Sirohydrochlorin. Precorrin 2 + NAD+ <=> Sirohydrochlorin + NADH + H+ (R03947, EC 1.3.1.76). Catalysed by uroporphyrin-III C-methyltransferase / precorrin-2 dehydrogenase / sirohydrochlorin ferrochelatase: cysG.
Step 8: Sirohydrochlorin => Siroheme. Siroheme + 2 H+ <=> Fe2+ + Sirohydrochlorin (R02864, EC 4.99.1.4). Catalysed by uroporphyrin-III C-methyltransferase / precorrin-2 dehydrogenase / sirohydrochlorin ferrochelatase: cysG.

Ubiquinone biosynthesis, O2-independent, prokaryotes, chorismate (+ polyprenyl-PP) => ubiquinol (module M00989, complete in this genome):
Step 1: Chorismate <=> 4-Hydroxybenzoate. Reaction R01302 (ubiC), as in step 1 of module M00117.
Step 2: 4-Hydroxybenzoate + all-trans-Polyprenyl diphosphate => 4-Hydroxy-3-polyprenylbenzoate. Reaction R05000 (ubiA), as in step 2 of module M00117.
Step 3: 4-Hydroxy-3-polyprenylbenzoate => 2-Polyprenylphenol. Reaction R04985 (F384_20815, F384_12360, F384_14915), as in step 3 of module M00117.
Step 4: 2-Polyprenylphenol => 2-Polyprenyl-6-hydroxyphenol. 2-Polyprenylphenol + Prephenate + Acceptor <=> 2-Polyprenyl-6-hydroxyphenol + Phenylpyruvate + CO2 + Reduced acceptor (R13439, EC 1.97.1.15). Catalysed by 2-(all-trans-polyprenyl)phenol 6-hydroxylase (prephenate) UbiU: F384_17350; 2-(all-trans-polyprenyl)phenol 6-hydroxylase (prephenate) UbiV: F384_17355.
Step 5: 2-Polyprenyl-6-hydroxyphenol => 2-Polyprenyl-6-methoxyphenol. Reaction R08769 (F384_11970), as in step 5 of module M00117.
Step 6: 2-Polyprenyl-6-methoxyphenol => 2-Methoxy-6-all-trans-polyprenyl-1,4-benzoquinol. 2-Polyprenyl-6-methoxyphenol + Prephenate + Acceptor <=> 2-Methoxy-6-all-trans-polyprenyl-1,4-benzoquinol + Phenylpyruvate + CO2 + Reduced acceptor (R13440, EC 1.97.1.15). Catalysed by 2-(all-trans-polyprenyl)phenol 6-hydroxylase (prephenate) UbiU: F384_17350; 2-(all-trans-polyprenyl)phenol 6-hydroxylase (prephenate) UbiV: F384_17355.
Step 7: 2-Methoxy-6-all-trans-polyprenyl-1,4-benzoquinol => 5-Methoxy-2-methyl-3-(all-trans-polyprenyl)benzene-1,4-diol. Reaction R09737 (ubiE), as in step 7 of module M00117.
Step 8: 5-Methoxy-2-methyl-3-(all-trans-polyprenyl)benzene-1,4-diol => 3-Demethylubiquinol. 5-Methoxy-2-methyl-3-(all-trans-polyprenyl)benzene-1,4-diol + Prephenate + Acceptor <=> 3-Demethylubiquinol + Phenylpyruvate + CO2 + Reduced acceptor (R13441, EC 1.97.1.15). Catalysed by 2-(all-trans-polyprenyl)phenol 6-hydroxylase (prephenate) UbiU: F384_17350; 2-(all-trans-polyprenyl)phenol 6-hydroxylase (prephenate) UbiV: F384_17355.
Step 9: 3-Demethylubiquinol => Ubiquinol. Reaction R12657 (F384_11970), as in step 9 of module M00117.

Pyridoxal phosphate biosynthesis, erythrose-4P => pyridoxal-P (module M00124, complete in this genome):
Step 1: D-Erythrose 4-phosphate <=> 4-Phospho-D-erythronate. D-Erythrose 4-phosphate + NAD+ + H2O <=> 4-Phospho-D-erythronate + NADH + H+ (R01825, EC 1.2.1.72). Catalysed by D-erythrose 4-phosphate dehydrogenase: gapA (F384_25970).
